Path2Models BMID000000142226: Methane metabolism
Organism: Azoarcus sp. KH32C
34 reactions and 85 genes.
The model assigns no subsystems; reactions are grouped by the KEGG pathway of their KEGG reaction, so a group may be only a fragment of its pathway. Arrows are two-way because the pipeline did not curate directions.

reaction | equation | compartment | EC | gene rule | PMID
MNXR2184_i: D-fructose-1,6-bisphosphate D-glyceraldehyde-3-phosphate-lyase (glycerone-phosphate-forming) | D-fructofuranose 1,6-bisphosphate(4-) <-> D-glyceraldehyde 3-phosphate + glycerone phosphate | intracellular | 4.1.2.13 | AZKH_0970 or AZKH_p0223 | -
MNXR39694_i: ATP:D-fructose-6-phosphate 1-phosphotransferase | H(+) + D-fructofuranose 1,6-bisphosphate(4-) + ADP <-> ATP + beta-D-fructofuranose 6-phosphate(2-) | intracellular | 2.7.1.11 | AZKH_3242 or AZKH_0863 or AZKH_p0228 | -
MNXR39683_i: D-Fructose-1,6-bisphosphate 1-phosphohydrolase | H2O + D-fructofuranose 1,6-bisphosphate(4-) <-> beta-D-fructofuranose 6-phosphate(2-) + phosphate | intracellular | 3.1.3.11 | AZKH_0863 or AZKH_p0228 or AZKH_3242 | -
MNXR32268_i: 3-Phosphoserine:2-oxoglutarate aminotransferase | 2-oxoglutarate + O-phospho-L-serine <-> 3-phospho-hydroxypyruvate + L-glutamate | intracellular | 2.6.1.52 | AZKH_0826 or AZKH_3559 | -
MNXR4184_i: 3-Phospho-D-glycerate:NAD+ 2-oxidoreductase | H(+) + NADH(2-) + 3-phospho-hydroxypyruvate <-> 3-phospho-D-glycerate + NAD(+) | intracellular | 1.1.1.95 | AZKH_1928 | -
MNXR4195_i: 2-Phospho-D-glycerate 2,3-phosphomutase | 3-phospho-D-glycerate <-> 2-phospho-D-glycerate | intracellular | 5.4.2.1, 5.4.2.4 | AZKH_1010 or AZKH_2286 or AZKH_2355 or AZKH_2560 | -
MNXR1898_i: 2-phospho-D-glycerate hydro-lyase (phosphoenolpyruvate-forming) | H2O + phosphoenolpyruvate <-> 2-phospho-D-glycerate | intracellular | 4.2.1.11 | AZKH_2058 | -
MNXR3464_i: (S)-malate:NAD+ oxidoreductase | H(+) + NADH(2-) + oxaloacetate <-> NAD(+) + (S)-malate | intracellular | 1.1.1.299, 1.1.1.37, 1.1.1.38 | AZKH_1816 | -
MNXR2769_i: D-Glycerate:NAD+ 2-oxidoreductase | H(+) + NADH(2-) + 3-hydroxypyruvate <-> D-glycerate + NAD(+) | intracellular | 1.1.1.26, 1.1.1.29, 1.1.1.79, 1.1.1.81 | AZKH_2532 or AZKH_2537 or AZKH_2617 or AZKH_3396 | -
MNXR651_i: Formaldehyde:NAD+ oxidoreductase | H2O + formaldehyde + NAD(+) <-> 2 H(+) + NADH(2-) + formate | intracellular | 1.2.1.22, 1.2.1.24, 1.2.1.3, 1.2.1.32, 1.2.1.46, 1.5.1.12 | AZKH_p0512 | -
MNXR2200_i: Formate:NAD+ oxidoreductase | formate + NAD(+) <-> NADH(2-) + CO(2) | intracellular | 1.2.1.2 | AZKH_0075 or AZKH_0076 or AZKH_0078 or AZKH_4498 or AZKH_p0277 or AZKH_p0278 or AZKH_p0279 or AZKH_p0281 | -
MNXR56605_i: pyruvate:ferredoxin 2-oxidoreductase (CoA-acetylating) | H(+) + CO(2) + reduced ferredoxin + acetyl-CoA(4-) <-> CoA + oxidized ferredoxin + pyruvate | intracellular | 1.2.7.-, 1.2.7.1 | AZKH_2897 or AZKH_2899 or AZKH_2900 or AZKH_2901 or AZKH_1445 or AZKH_1446 or AZKH_1447 or AZKH_1505 or AZKH_1506 or AZKH_1507 or AZKH_1826 or AZKH_1971 or AZKH_2270 or AZKH_2271 or AZKH_2273 or AZKH_3300 or AZKH_3301 or AZKH_3302 or AZKH_3813 or AZKH_3814 or AZKH_3815 or AZKH_4462 or AZKH_4463 | -
MNXR4414_i: ATP:pyruvate,water phosphotransferase | H2O + pyruvate + ATP <-> 2 H(+) + AMP + phosphoenolpyruvate + phosphate | intracellular | 2.7.9.2 | AZKH_0486 or AZKH_2038 or AZKH_4406 or AZKH_p0129 or AZKH_p0130 or AZKH_0972 or AZKH_2719 or AZKH_3398 | -
MNXR4381_i: phosphate:oxaloacetate carboxy-lyase (adding phosphate;phosphoenolpyruvate-forming) | H(+) + oxaloacetate + phosphate <-> CO(2) + H2O + phosphoenolpyruvate | intracellular | 4.1.1.31 | AZKH_0912 or AZKH_0632 | -
MNXR56435_i: Formylmethanofuran:(acceptor) oxidoreductase | 4 H(+) + methanofuranate(4-) + CO(2) + AH2 <-> N-formylmethanofuran(5-) + H2O + an oxidized electron acceptor | intracellular | 1.2.99.5 | AZKH_p0239 or AZKH_p0241 or AZKH_p0242 | -
MNXR6072_i: Formylmethanofuran:5,6,7,8-tetrahydromethanopterin 5-formyltransferase | H(+) + N-formylmethanofuran(5-) + 5,6,7,8-tetrahydromethanopterin(3-) <-> methanofuranate(4-) + N(5)-formyl-5,6,7,8-tetrahydromethanopterin(3-) | intracellular | 2.3.1.101 | AZKH_p0240 | -
MNXR17801_i: R08060 | N-formylmethanofuran(5-) + H2O <-> methanofuranate(4-) + formate | intracellular | 1.2.99.5 | AZKH_p0239 or AZKH_p0241 or AZKH_p0242 | -
MNXR6148_i: formate:NADP+ oxidoreductase | formate + NADP(+) <-> CO(2) + NADPH | intracellular | 1.2.1.2, 1.2.1.43 | AZKH_0075 or AZKH_0076 or AZKH_0078 or AZKH_4498 or AZKH_p0277 or AZKH_p0278 or AZKH_p0279 or AZKH_p0281 | -
MNXR5519_i: 5,10-Methenyltetrahydromethanopterin 10-hydrolase (decyclizing) | H2O + 5,10-(methanylylidene)tetrahydromethanopterin(2-) <-> H(+) + N(5)-formyl-5,6,7,8-tetrahydromethanopterin(3-) | intracellular | 3.5.4.27 | AZKH_p0273 | -
MNXR640_i: methanol:NAD+ oxidoreductase | H(+) + NADH(2-) + formaldehyde <-> methanol + NAD(+) | intracellular | 1.1.1.244 | AZKH_0717 | -
MNXR10335_i: Methanol:oxygen oxidereductase | hydrogen peroxide + formaldehyde <-> methanol + dioxygen | intracellular | 1.1.3.13 | AZKH_0717 | -
MNXR14745_i: methanol:ferricytochrome-c oxidoreductase | 2 H(+) + 2 ferrocytochrome c + formaldehyde <-> methanol + 2 ferricytochrome c | intracellular | 1.1.2.7 | AZKH_0717 | -
MNXR4486_i: O-phospho-L-serine phosphohydrolase | H2O + O-phospho-L-serine <-> L-serine + phosphate | intracellular | 3.1.3.2, 3.1.3.26, 3.1.3.3, 3.1.3.8 | AZKH_2402 or AZKH_4427 | -
MNXR2619_i: 5,10-Methylenetetrahydrofolate:glycine hydroxymethyltransferase | (6R)-5,10-methylenetetrahydrofolate + H2O + glycine <-> L-serine + (6S)-5,6,7,8-tetrahydrofolate | intracellular | 2.1.2.1 | AZKH_1009 or AZKH_p0186 or AZKH_p0655 or AZKH_2240 or AZKH_p0218 or AZKH_p0653 | -
MNXR18595_i: 5,10-methylenetetrahydromethanopterin:glycine hydroxymethyltransferase | H2O + glycine + 5,10-methylenetetrahydromethanopterin(3-) <-> L-serine + 5,6,7,8-tetrahydromethanopterin(3-) | intracellular | 2.1.2.-, 2.1.2.1 | AZKH_1009 or AZKH_p0186 or AZKH_p0655 | -
MNXR17799_i: R08058 | H2O + 5,10-methylenetetrahydromethanopterin(3-) <-> formaldehyde + 5,6,7,8-tetrahydromethanopterin(3-) | intracellular | 4.3.-.- | AZKH_p0270 | -
MNXR5465_i: L-Serine:glyoxylate aminotransferase | L-serine + glyoxylate <-> glycine + 3-hydroxypyruvate | intracellular | 2.6.1.45 | AZKH_1009 or AZKH_p0186 or AZKH_p0655 | -
MNXR4502_i: acetyl-CoA:phosphate acetyltransferase | CoA + acetyl phosphate(2-) <-> acetyl-CoA(4-) + phosphate | intracellular | 2.3.1.8 | AZKH_3179 or AZKH_4210 | -
MNXR453_i: Acetate:CoA ligase (AMP-forming) | diphosphate(3-) + AMP + acetyl-CoA(4-) <-> CoA + acetate + ATP | intracellular | 6.2.1.1 | AZKH_0568 or AZKH_0851 or AZKH_1504 or AZKH_1719 | -
MNXR390_i: ATP:acetate phosphotransferase | acetyl phosphate(2-) + ADP <-> acetate + ATP | intracellular | 2.7.2.1, 2.7.2.15 | AZKH_4211 | -
MNXR17800_i: R08059 | NADPH + 5,10-(methanylylidene)tetrahydromethanopterin(2-) <-> NADP(+) + 5,10-methylenetetrahydromethanopterin(3-) | intracellular | 1.5.1.- | AZKH_p0275 | -
MNXR6366_i: 5,10-Methylenetetrahydromethanopterin:coenzyme-F420 oxidoreductase | H(+) + reduced coenzyme F420 + 5,10-(methanylylidene)tetrahydromethanopterin(2-) <-> 2 H(+) + coenzyme gamma-F420-2(4-) + 5,10-methylenetetrahydromethanopterin(3-) | intracellular | 1.12.98.2, 1.5.99.9 | AZKH_p0275 | -
MNXR4481_i: (R)-2-phospho-3-sulfolactate phosphohydrolase | (2R)-2-O-phosphonato-3-sulfonatolactate(4-) + H2O <-> (R)-3-sulfolactate + phosphate | intracellular | 3.1.3.71 | AZKH_0196 | -
MNXR5085_i: Trimethylamine methyltransferase | methyl-CoM(1-) + dimethylaminium <-> trimethylamine + coenzyme M | intracellular | 2.1.1.247, 2.1.1.250 | AZKH_p0144 | -